One carbon pool by folate in an organism or community that the file does not name
Subsystem of bin53.fa_assembly.RAST.mdl (vicru93/Community-scale-metabolic-modelling-in-AD), a genome-scale metabolic model of an organism or community that the file does not name. It holds 7 reactions and 10 genes.
The model file names no subsystems; reactions are grouped by the subsystem or pathway that their identifiers have in BiGG, VMH, KEGG or MetaCyc, so a group may be only a fragment of its pathway.

- NADP + 5-10-Methylenetetrahydrofolate <-> NADPH + 5-10-Methenyltetrahydrofolate in the cytosol. 5,10-methylenetetrahydrofolate:NADP+ oxidoreductase (EC 1.5.1.5), encoded by bin53.fa_assembly.RAST.CDS.272 and bin53.fa_assembly.RAST.CDS.1622.
- H2O + 5-10-Methenyltetrahydrofolate <-> H+ + 10-Formyltetrahydrofolate in the cytosol. 5,10-Methenyltetrahydrofolate 5-hydrolase(decyclizing) (EC 3.5.4.9), encoded by bin53.fa_assembly.RAST.CDS.272 and bin53.fa_assembly.RAST.CDS.1622.
- NH3 + 5-10-Methenyltetrahydrofolate -> 2 H+ + 5-Formiminotetrahydrofolate in the cytosol. 5-Formiminotetrahydrofolate ammonia-lyase (cyclizing) (EC 4.3.1.4), encoded by bin53.fa_assembly.RAST.CDS.273_mRNA and bin53.fa_assembly.RAST.CDS.273 and bin53.fa_assembly.RAST.CDS.1621 and bin53.fa_assembly.RAST.CDS.1621_mRNA.
- NADH + H+ + 5-10-Methylenetetrahydrofolate -> NAD + 5-Methyltetrahydrofolate in the cytosol. 5-methyltetrahydrofolate:NAD+ oxidoreductase (EC 1.5.1.20), no gene assigned.
- Folate + NADPH + H+ -> NADP + Dihydrofolate in the cytosol. Dihydrofolate:NADP+ oxidoreductase (EC 1.5.1.3), no gene assigned.
- NADPH + H+ + Dihydrofolate -> NADP + Tetrahydrofolate in the cytosol. 5,6,7,8-Tetrahydrofolate:NADP+ oxidoreductase (EC 1.5.1.3), no gene assigned.
- ATP + Formate + Tetrahydrofolate -> ADP + Phosphate + 10-Formyltetrahydrofolate in the cytosol. Formate:tetrahydrofolate ligase (ADP-forming) (EC 6.3.4.3), encoded by bin53.fa_assembly.RAST.CDS.307_mRNA and bin53.fa_assembly.RAST.CDS.307 and bin53.fa_assembly.RAST.CDS.271 and bin53.fa_assembly.RAST.CDS.271_mRNA.